# Peptidoglycan biosynthesis - Arthrobacter sp. ATA002
KEGG pathway arta00550
Organism: Arthrobacter sp. ATA002 (Prokaryotes > Bacteria > Actinomycetota > Arthrobacter)
Genes are placed on KEGG's reference pathway by orthology. The organism may not use every step.
Only part of this genome's gene assignments is listed here.
Class: Metabolism > Glycan biosynthesis and metabolism

## Reactions
  UDP-N-acetyl-alpha-D-glucosamine => UDP-N-acetyl-3-(1-carboxyvinyl)-D-glucosamine. Phosphoenolpyruvate + UDP-N-acetyl-alpha-D-glucosamine <=> UDP-N-acetyl-3-(1-carboxyvinyl)-D-glucosamine + Orthophosphate (R00660, EC 2.5.1.7). Catalysed by UDP-N-acetylglucosamine 1-carboxyvinyltransferase: murA (OL239_06520), murA (OL239_07085).
  UDP-N-acetylmuramoyl-L-alanine => UDP-N-acetylmuramoyl-L-alanyl-D-glutamate. ATP + UDP-N-acetylmuramoyl-L-alanine + D-Glutamate <=> ADP + Orthophosphate + UDP-N-acetylmuramoyl-L-alanyl-D-glutamate (R02783, EC 6.3.2.9). Catalysed by UDP-N-acetylmuramoylalanine--D-glutamate ligase: murD (OL239_13275).
  UDPMurNAc(oyl-L-Ala-D-gamma-Glu-L-Lys-D-Ala-D-Ala) + di-trans,poly-cis-Undecaprenyl phosphate => MurAc(oyl-L-Ala-D-gamma-Glu-L-Lys-D-Ala-D-Ala)-diphospho-undecaprenol. UDPMurNAc(oyl-L-Ala-D-gamma-Glu-L-Lys-D-Ala-D-Ala) + di-trans,poly-cis-Undecaprenyl phosphate <=> UMP + MurAc(oyl-L-Ala-D-gamma-Glu-L-Lys-D-Ala-D-Ala)-diphospho-undecaprenol (R05629, EC 2.7.8.13). Catalysed by phospho-N-acetylmuramoyl-pentapeptide-transferase: mraY (OL239_13280).
  UDP-N-acetylmuramoyl-L-alanyl-D-glutamyl-6-carboxy-L-lysyl-D-alanyl-D-alanine + di-trans,poly-cis-Undecaprenyl phosphate => Undecaprenyl-diphospho-N-acetylmuramoyl-L-alanyl-D-glutamyl-meso-2,6-diaminopimeloyl-D-alanyl-D-alanine. UDP-N-acetylmuramoyl-L-alanyl-D-glutamyl-6-carboxy-L-lysyl-D-alanyl-D-alanine + di-trans,poly-cis-Undecaprenyl phosphate <=> UMP + Undecaprenyl-diphospho-N-acetylmuramoyl-L-alanyl-D-glutamyl-meso-2,6-diaminopimeloyl-D-alanyl-D-alanine (R05630, EC 2.7.8.13). Catalysed by phospho-N-acetylmuramoyl-pentapeptide-transferase: mraY.

## Other genes on the map
  OL239_13295: penicillin-binding protein 2 [K03587; EC 3.4.16.4]
